Ubiquinone and other terpenoid-quinone biosynthesis in Streptococcus sobrinus NIDR 6715 7
Subsystem of AGORA2 Streptococcus sobrinus NIDR 6715 7, a genome-scale metabolic model of Streptococcus sobrinus NIDR 6715 7, version 2.01. It holds 13 reactions.

1. Chorismate pyruvate lyase, EC 4.1.3.40
   chorismate → 4-hydroxybenzoate + Pyruvate  (cytosol)

2. Hydroxybenzoate octaprenyltransferase, EC 2.5.1.39
   4-hydroxybenzoate + all-trans-Octaprenyl diphosphate → 3-Octaprenyl-4-hydroxybenzoate + Diphosphate  (cytosol)

3. Octaprenyl-hydroxybenzoate decarboxylase, EC 4.1.1.-
   3-Octaprenyl-4-hydroxybenzoate + H+ → 2-Octaprenylphenol + CO2  (cytosol)

4. 2-Octaprenylphenol hydroxylase (anaerobic)
   2-Octaprenylphenol + 2 ATP + 3 H2O + NAD+ → 2-Octaprenyl-6-hydroxyphenol + 2 ADP + 3 H+ + NADH + 2 phosphate  (cytosol)

5. 2-octaprenyl-6-hydroxyphenol methylase, EC 2.1.1.222, 2.1.1.64
   2-Octaprenyl-6-hydroxyphenol + S-Adenosyl-L-methionine → 2-Octaprenyl-6-methoxyphenol + S-Adenosyl-L-homocysteine + H+  (cytosol)

6. 2-octaprenyl-6-methoxyphenol hydroxylase (anaerobic), EC 1.14.13.-
   2-Octaprenyl-6-methoxyphenol + 2 ATP + 3 H2O + NAD+ → 2-Octaprenyl-6-methoxy-1,4-benzoquinol + 2 ADP + 3 H+ + NADH + 2 phosphate  (cytosol)

7. 2-Octaprenyl-6-methoxy-benzoquinol methylase, EC 2.1.1.201
   2-Octaprenyl-6-methoxy-1,4-benzoquinol + S-Adenosyl-L-methionine → 2-Octaprenyl-3-methyl-6-methoxy- 1,4-benzoquinol + S-Adenosyl-L-homocysteine + H+  (cytosol)

8. 2-Octaprenyl-3-methyl-6-methoxy-1,4-benzoquinol hydroxylase (anaerobic), EC 1.14.13.-
   2-Octaprenyl-3-methyl-6-methoxy- 1,4-benzoquinol + 2 ATP + 3 H2O + NAD+ → 2-Octaprenyl-3-methyl-5-hydroxy-6-methoxy-1,4-benzoquinol + 2 ADP + 3 H+ + NADH + 2 phosphate  (cytosol)

9. 3-Dimethylubiquinonol 3-methyltransferase, EC 2.1.1.64
   2-Octaprenyl-3-methyl-5-hydroxy-6-methoxy-1,4-benzoquinol + S-Adenosyl-L-methionine → S-Adenosyl-L-homocysteine + H+ + Ubiquinol-8  (cytosol)

10. S-adenosylmethione:2-demthylmenaquinone methyltransferase (menaquinone 7), reversed, EC 2.1.1.163
   S-Adenosyl-L-homocysteine + H+ + Menaquinone 7 → 2-Demethylmenaquinone 7 + S-Adenosyl-L-methionine  (cytosol)

11. 1,4-dihydroxy-2-naphthoate polyprenyltransferase, EC 2.5.1.74
   2-Demethylmenaquinone 7 + CO2 + NADH + Diphosphate → 1,4-Dihydroxy-2-naphthoate + all-trans-Heptaprenyl diphosphate + NAD+  (cytosol)

12. 1,4-dihydroxy-2-naphthoate octaprenyltransferase, EC 2.5.1.74
   1,4-Dihydroxy-2-naphthoate + H+ + all-trans-Octaprenyl diphosphate → 2-Demethylmenaquinol 8 + CO2 + Diphosphate  (cytosol)

13. S-adenosylmethione:2-demthylmenaquinole methyltransferase (menaquinone 8), EC 2.1.1.163
   2-Demethylmenaquinol 8 + S-Adenosyl-L-methionine → S-Adenosyl-L-homocysteine + H+ + Menaquinol 8  (cytosol)